One subsystem of AGORA2 Streptococcus agalactiae LMG 15092, a genome-scale metabolic model of Streptococcus agalactiae LMG 15092, version 2.01: 9 reactions and 17 genes.

1. 2-Hydroxybutyrate:NAD+ Oxidoreductase, EC 1.1.1.27
   2-Hydroxybutyrate + Nicotinamide adenine dinucleotide <-> 2-Oxobutanoate + proton + Nicotinamide adenine dinucleotide - reduced  (cytosol)
   Genes: SAG0088_RS119850 or WP_000197060.1 or QOR44_RS04470 or SAG0088_RS117495
   Rhea 36374; KEGG R01000; MetaNetX MNXR94796

2. 2-Oxobutanoate formate lyase, EC 2.3.1.54
   2-Oxobutanoate + Coenzyme A -> Formate + Propanoyl-CoA  (cytosol)
   Genes: SAG0088_RS111820 or SAG0088_RS118160
   MetaNetX MNXR3938

3. Phosphate acetyltransferase, EC 2.3.1.8
   hydrogenphosphate + Propanoyl-CoA -> Coenzyme A + Propanoyl phosphate  (cytosol)
   Genes: WP_032455382.1 or SAG0088_RS112665
   MetaNetX MNXR4501

4. Propionate kinase, EC 2.7.2.1
   ADP + Propanoyl phosphate <-> ATP + Propionate  (cytosol)
   Genes: WP_000047534.1 or SAG0088_RS115900
   MetaNetX MNXR4375

5. S 2 Methyl 3 oxopropanoyl CoA pyruvate carboxyltransferase
   (S)-methylmalonyl-CoA(5-) + Pyruvate <-> Oxaloacetate + Propanoyl-CoA  (cytosol)
   Genes: SAG0088_RS117725 or WP_001016473.1
   MetaNetX MNXR84576

6. Malonyl CoA pyruvate carboxytransferase
   Malonyl-CoA + Pyruvate <-> Acetyl-CoA + Oxaloacetate  (cytosol)
   Genes: SAG0088_RS117725 or WP_001016473.1
   MetaNetX MNXR14578

7. Acetoacetyl Coenzyme A:Acetate Coa-Transferase, EC 6.2.1.16
   Acetoacetate + ATP + Coenzyme A -> Acetoacetyl-CoA + AMP + Diphosphate  (cytosol)
   Genes: (SAG0088_RS117190 or QOR44_RS02590) and unknown gene
   Rhea 16120; KEGG R01357; MetaNetX MNXR95136

8. ATP:branched-chain-fatty-acid 1-phosphotransferase
   ATP + proton + Isobutyrate, 2-Methylpropanoate <-> 2-Methylpropanoyl phosphate + ADP  (cytosol)
   Genes: QOR44_RS01920

9. 3-Oxopropanoate:NADP+ oxidoreductase (decarboxylating, CoA-acetylating)
   Coenzyme A + 3-oxopropanoate + Nicotinamide adenine dinucleotide phosphate <-> proton + Malonyl-CoA + Nicotinamide adenine dinucleotide phosphate - reduced  (cytosol)
   Genes: WP_000542446.1 or SAG0088_RS117760
   MetaNetX MNXR8994

Genes: SAG0088_RS119850, WP_000197060.1, QOR44_RS04470, SAG0088_RS117495, SAG0088_RS117190, QOR44_RS02590, QOR44_RS01920, SAG0088_RS117725, WP_001016473.1, WP_000542446.1, SAG0088_RS117760, SAG0088_RS111820, SAG0088_RS118160, WP_000047534.1, SAG0088_RS115900, WP_032455382.1, SAG0088_RS112665

Subsystem: Propanoate metabolism